HOT1A3_NCBI_EC_numbers_gapfill_model_SEED_model (wosnat/HOT1A3-model): Valine, leucine and isoleucine degradation
Organism: an organism or community that the file does not name
8 reactions and 6 genes.
The model file names no subsystems; reactions are grouped by the subsystem or pathway that their identifiers have in BiGG, VMH, KEGG or MetaCyc, so a group may be only a fragment of its pathway.

reaction | equation | compartment | EC | gene rule | PMID
3-Hydroxyisopentyl-CoA hydro-lyase | 3-Hydroxyisovaleryl-CoA ⇌ H2O + H+ + Dimethylacryloyl-CoA | cytosol_0 | 4.2.1.17 | ACZ81_RS06160 | -
(2S,3S)-3-hydroxy-2-methylbutanoyl-CoA:NAD+ oxidoreductase | NAD + 2-methyl-3-hydroxy-butyryl-CoA ⇌ NADH + H+ + 2-Methylacetoacetyl-CoA | cytosol_0 | 1.1.1.178, 1.1.1.35 | ACZ81_RS06160 | -
acetyl CoA propanoyl CoA 2 C acetyltransferase | Acetyl-CoA + Propionyl-CoA ⇌ CoA + 2-Methylacetoacetyl-CoA | cytosol_0 | 2.3.1.16, 2.3.1.9 | ACZ81_RS08280 or ACZ81_RS02645 or ACZ81_RS06155 or ACZ81_RS08655 | -
L-Isoleucine:2-oxoglutarate aminotransferase | 2-Oxoglutarate + L-Isoleucine ⇌ L-Glutamate + 3MOP | cytosol_0 | 2.6.1.42 | ACZ81_RS01625 | -
L-Valine:2-oxoglutarate aminotransferase | 2-Oxoglutarate + L-Valine ⇌ L-Glutamate + 3-Methyl-2-oxobutanoate | cytosol_0 | 2.6.1.42, 2.6.1.6 | ACZ81_RS01625 | -
L-Leucine:2-oxoglutarate aminotransferase | 2-Oxoglutarate + L-Leucine ⇌ L-Glutamate + 4MOP | cytosol_0 | 2.6.1.42, 2.6.1.6, 2.6.1.67 | ACZ81_RS01625 | -
(S)-3-Hydroxyisobutyryl-CoA hydro-lyase | H2O + Methacrylyl-CoA ⇌ (S)-3-Hydroxyisobutyryl-CoA | cytosol_0 | 4.2.1.17 | ACZ81_RS06160 | -
(2S,3S)-3-Hydroxy-2-methylbutanoyl-CoA hydro-liase | 2-methyl-3-hydroxy-butyryl-CoA ⇌ H2O + Tiglyl-CoA | cytosol_0 | 4.2.1.17 | ACZ81_RS06160 | -

Genes: ACZ81_RS06160, ACZ81_RS01625, ACZ81_RS08280, ACZ81_RS02645, ACZ81_RS06155, ACZ81_RS08655